One subsystem of 428_or_mb1_mdr_rdr_dp_mb2_lib_bz_fix (JorgeAEP/JorgeEspejel_MasterThesis), a genome-scale metabolic model of an organism or community that the file does not name: 12 reactions and 12 genes.
The model file names no subsystems; reactions are grouped by the subsystem or pathway that their identifiers have in BiGG, VMH, KEGG or MetaCyc, so a group may be only a fragment of its pathway.

1. Allantoinase, EC 3.5.2.5
   Allantoin + H2O => Allantoate + H+  (cytosol)
   Genes: IHNGAE_01680

2. ANDO1
   Anthranilate + Nicotinamide adenine dinucleotide - reduced + O2 + 2 H+ => Catechol + CO2 + Nicotinamide adenine dinucleotide + Ammonia  (cytosol)
   Genes: IHNGAE_04635

3. ANDO2
   Anthranilate + Nicotinamide adenine dinucleotide phosphate - reduced + O2 + 2 H+ => Catechol + CO2 + Nicotinamide adenine dinucleotide phosphate + Ammonia  (cytosol)
   Genes: IHNGAE_04635

4. N-carbamoylputrescine amidohydrolase
   N-Carbamoylputrescine + 2 H2O + H+ => Bicarbonate + Ammonium + Putrescine  (cytosol)
   Genes: IHNGAE_01765 or IHNGAE_02919

5. Glutamate dehydrogenase (NAD), EC 1.4.1.2, 1.4.1.3, 1.4.1.4
   L-Glutamate + H2O + Nicotinamide adenine dinucleotide <=> 2-Oxoglutarate + 2 H+ + Nicotinamide adenine dinucleotide - reduced + Ammonia  (cytosol)
   Genes: IHNGAE_00612 or IHNGAE_03911

6. Carboxylic acid dissociation
   CO2 + H2O <=> Carbonic acid  (cytosol)
   Genes: IHNGAE_00978 or IHNGAE_04339

7. Ferredoxin-nitrate reductase, EC 1.7.7.2
   2 H+ + 2 Reduced ferredoxin + Nitrate => H2O + 2 Oxidized ferredoxin + Nitrite  (cytosol)
   Genes: IHNGAE_01946

8. Nitrite Reductase (NADPH), EC 1.7.1.4
   5 H+ + 3 Nicotinamide adenine dinucleotide phosphate - reduced + Nitrite => 2 H2O + 3 Nicotinamide adenine dinucleotide phosphate + Ammonium  (cytosol)
   Genes: IHNGAE_01947 or IHNGAE_02567

9. Nitrite reductase (NADH)
   4 H+ + 3 Nicotinamide adenine dinucleotide - reduced + Nitrite => H2O + 3 Nicotinamide adenine dinucleotide + Ammonium hydroxide  (cytosol)
   Genes: IHNGAE_01947

10. Nitrite reductase (NADPH), EC 1.7.1.4
   4 H+ + 3 Nicotinamide adenine dinucleotide phosphate - reduced + Nitrite => H2O + 3 Nicotinamide adenine dinucleotide phosphate + Ammonium hydroxide  (cytosol)
   Genes: IHNGAE_01947

11. Nitrate reductase (NADH), EC 1.7.1.1, 1.7.1.2
   H+ + Nicotinamide adenine dinucleotide - reduced + Nitrate => H2O + Nicotinamide adenine dinucleotide + Nitrite  (cytosol)
   Genes: IHNGAE_01472 or IHNGAE_01946

12. Ureidoglycolate hydrolase, EC 3.5.1.116, 3.5.3.19
   H2O + 2 H+ + (-)-Ureidoglycolate => CO2 + Glyoxylate + 2 Ammonium  (cytosol)

Genes: IHNGAE_01680, IHNGAE_04635, IHNGAE_01765, IHNGAE_02919, IHNGAE_00612, IHNGAE_03911, IHNGAE_00978, IHNGAE_04339, IHNGAE_01946, IHNGAE_01472, IHNGAE_01947, IHNGAE_02567

Subsystem: Nitrogen metabolism